A KEGG organism pathway
Organism: Vibrio cholerae O1 M66-2 (Prokaryotes > Bacteria > other Gammaproteobacteria > Vibrio)
Derived from the reference map by orthology, which does not show that the pathway is active here.

## Reactions
  3-Oxoadipyl-CoA => Succinyl-CoA + Acetyl-CoA. Succinyl-CoA + Acetyl-CoA <=> CoA + 3-Oxoadipyl-CoA (R00829, EC 2.3.1.16). Catalysed by acetyl-CoA acyltransferase: hadHB (VCM66_1001), fadA (VCM66_2679).
  3-Hydroxypimeloyl-CoA => 3-Oxopimeloyl-CoA. 3-Hydroxypimeloyl-CoA + NAD+ <=> 3-Oxopimeloyl-CoA + NADH + H+ (R05305, EC 1.1.1.35). Catalysed by 3-hydroxyacyl-CoA dehydrogenase / enoyl-CoA hydratase / 3-hydroxybutyryl-CoA epimerase: yfcX (VCM66_1002); 3-hydroxyacyl-CoA dehydrogenase / enoyl-CoA hydratase / 3-hydroxybutyryl-CoA epimerase / enoyl-CoA isomerase: fadB (VCM66_2678).
  3-Oxopimeloyl-CoA => Glutaryl-CoA. 3-Oxopimeloyl-CoA + CoA <=> Glutaryl-CoA + Acetyl-CoA (R05586, EC 2.3.1.16). Catalysed by acetyl-CoA acyltransferase: hadHB, fadA.
  Crotonoyl-CoA => (S)-3-Hydroxybutanoyl-CoA. (S)-3-Hydroxybutanoyl-CoA <=> Crotonoyl-CoA + H2O (R03026, EC 4.2.1.17). Catalysed by 3-hydroxyacyl-CoA dehydrogenase / enoyl-CoA hydratase / 3-hydroxybutyryl-CoA epimerase: yfcX; 3-hydroxyacyl-CoA dehydrogenase / enoyl-CoA hydratase / 3-hydroxybutyryl-CoA epimerase / enoyl-CoA isomerase: fadB.
  Acetoacetyl-CoA => Acetyl-CoA. 2 Acetyl-CoA <=> CoA + Acetoacetyl-CoA (R00238, EC 2.3.1.16, 2.3.1.9). Catalysed by acetyl-CoA C-acetyltransferase: VCM66_A0648; acetyl-CoA acyltransferase: hadHB, fadA.
  Glutaconyl-1-CoA => Crotonoyl-CoA. Glutaconyl-1-CoA <=> Crotonoyl-CoA + CO2 (R03028, EC 1.3.8.6, 7.2.4.5). Catalysed by carboxybiotin decarboxylase: oadB-2 (VCM66_0750), oadB-1 (VCM66_0509).

## Compounds on the reference map, across all species
Pyruvate; Acetyl-CoA; Oxaloacetate; Acetaldehyde; Catechol; Succinyl-CoA; Phenol; 4-Hydroxybenzoate; Benzoate; 2,3-Dihydroxybenzoate; 3,4-Dihydroxybenzoate; Acetoacetyl-CoA; Benzoyl-CoA; Glutaryl-CoA; Hydroquinone; 3-Hydroxybenzoate; 2-Hydroxy-2,4-pentadienoate; 2,5-Dihydroxybenzoate; 2-Hydroxymuconate semialdehyde; 3-Oxoadipate; Crotonoyl-CoA; Pimeloyl-CoA; (S)-3-Hydroxybutanoyl-CoA; 3-Carboxy-cis,cis-muconate; 2-Carboxy-2,5-dihydro-5-oxofuran-2-acetate; Benzene; 2-Maleylacetate; 3-Oxoadipyl-CoA; Glutaconyl-1-CoA; cis,cis-Muconate; 2-Hydroxymuconate; 4-Methoxybenzoate; Benzene-1,2,4-triol; 4-Hydroxybenzoyl-CoA; gamma-Oxalocrotonate; 2-Oxo-2,3-dihydrofuran-5-acetate; 4-Hydroxy-2-oxopentanoate; 2-Pyrone-4,6-dicarboxylate; 3-Hydroxy-cis,cis-muconate; cis-1,2-Dihydrobenzene-1,2-diol; 4-Carboxy-4-hydroxy-2-oxoadipate; (1E,3E)-4-Hydroxybuta-1,3-diene-1,2,4-tricarboxylate; (1E)-4-Oxobut-1-ene-1,2,4-tricarboxylate; 3-Carboxy-2-hydroxymuconate semialdehyde; 4-Carboxy-2-hydroxymuconate semialdehyde; 3-Carboxy-2,5-dihydro-5-oxofuran-2-acetate; 2-Hydroxy-2-hydropyrone-4,6-dicarboxylate; Parapyruvate; 4-Methylene-2-oxoglutarate; (1R,6S)-1,6-Dihydroxycyclohexa-2,4-diene-1-carboxylate; Cyclohexa-1,5-diene-1-carbonyl-CoA; 2-Aminobenzenesulfonate; 3-Sulfocatechol; 3-Hydroxypimeloyl-CoA; 3-Oxopimeloyl-CoA; 6-Carboxyhex-2-enoyl-CoA; 6-Hydroxycyclohex-1-ene-1-carbonyl-CoA; Cyclohexa-2,5-diene-1-carbonyl-CoA; Cyclohexa-1,4-diene-1-carbonyl-CoA; Cyclohex-1-ene-1-carbonyl-CoA; 2-Hydroxycyclohexane-1-carbonyl-CoA; 2-Oxocyclohexane-1-carbonyl-CoA; 6-Oxocyclohex-1-ene-1-carbonyl-CoA; Cyclohexane-1-carboxylate; Cyclohexane-1-carbonyl-CoA; (S)-5-Oxo-2,5-dihydrofuran-2-acetate

This pathway is Benzoate degradation - Vibrio cholerae O1 M66-2.
KEGG pathway vcm00362
Class: Metabolism > Xenobiotics biodegradation and metabolism
